JX_bin_12_pep (JianfengLiu1/Biohydrogen_GEMs_iMeta): Fatty Acid Degradation
Organism: an organism or community that the file does not name
4 reactions and 2 genes.
The model file names no subsystems; reactions are grouped by the subsystem or pathway that their identifiers have in BiGG, VMH, KEGG or MetaCyc, so a group may be only a fragment of its pathway.

1. Acyl-CoA dehydrogenase (hexanoyl-CoA), EC 1.3.1.44
   H+ + Trans-Hex-2-enoyl-CoA + Nicotinamide adenine dinucleotide - reduced <-> Hexanoyl-CoA (n-C6:0CoA) + Nicotinamide adenine dinucleotide  (cytosol)

2. Acyl-CoA dehydrogenase (octanoyl-CoA), EC 1.3.99.3
   Nicotinamide adenine dinucleotide + Octanoyl-CoA (n-C8:0CoA) <-> H+ + Nicotinamide adenine dinucleotide - reduced + Trans-Oct-2-enoyl-CoA  (cytosol)

3. Fatty acid  CoA ligase  tetradecanoate
   ATP + Coenzyme A + Tetradecanoate (n-C14:0) -> AMP + Diphosphate + Tetradecanoyl-CoA (n-C14:0CoA)  (cytosol)
   Genes: JX_bin_12_GM000767 or JX_bin_12_GM001203

4. Acyl-CoA dehydrogenase (tetradecanoyl-CoA), EC 1.3.99.3
   Nicotinamide adenine dinucleotide + Tetradecanoyl-CoA (n-C14:0CoA) <-> H+ + Nicotinamide adenine dinucleotide - reduced + Trans-Tetradec-2-enoyl-CoA  (cytosol)

Genes: JX_bin_12_GM000767, JX_bin_12_GM001203